# Degradation of aromatic compounds - Bacillus mycoides ATCC 6462
KEGG pathway bmyo01220
Organism: Bacillus mycoides ATCC 6462 (Prokaryotes > Bacteria > Bacilli > Bacillus)
Projected from a reference pathway through KEGG orthologs, so not all of it need apply to this organism.
Class: Pathway map

Microorganisms are known to be capable of degrading diverse chemical substances including man-made chemicals in the environment that are mostly aromatic compounds. This diagram illustrates combination patterns of reaction modules for biodegradation of aromatic compounds, consisting of three main types of ring dihydroxylation modules, followed by meta- or ortho-cleavage modules, together with an optional preprocessing module for converting methyl group to carboxyl group on the aromatic ring.

Reactions:
  Catechol => 2-Hydroxymuconate semialdehyde. Catechol + Oxygen <=> 2-Hydroxymuconate semialdehyde (R00816, EC 1.13.11.2). Catalysed by catechol 2,3-dioxygenase: BG05_1666, catE (BG05_2481).
  2-Hydroxymuconate <=> gamma-Oxalocrotonate (R03966, EC 5.3.2.6). Catalysed by 4-oxalocrotonate tautomerase: BG05_631.
  Acetaldehyde => Acetyl-CoA. Acetaldehyde + CoA + NAD+ <=> Acetyl-CoA + NADH + H+ (R00228, EC 1.2.1.10). Catalysed by acetaldehyde dehydrogenase / alcohol dehydrogenase: BG05_1655.
  4-Methylcatechol => 2-Hydroxy-5-methyl-cis,cis-muconic semialdehyde. 4-Methylcatechol + Oxygen <=> 2-Hydroxy-5-methyl-cis,cis-muconic semialdehyde (R05295, EC 1.13.11.2). Catalysed by catechol 2,3-dioxygenase: BG05_1666, catE.
  2-Hydroxy-5-methyl-cis,cis-muconate <=> 2-Oxo-5-methyl-cis-muconate (R05389, EC 5.3.2.6). Catalysed by 4-oxalocrotonate tautomerase: BG05_631.
  2-Hydroxy-6-ketononatrienedioate => 2-Hydroxy-2,4-pentadienoate. 2-Hydroxy-6-ketononatrienedioate + H2O <=> 2-Hydroxy-2,4-pentadienoate + Fumarate (R06789, EC 3.7.1.14). Catalysed by 2-hydroxy-6-oxonona-2,4-dienedioate hydrolase: BG05_2581.
  4-Methylbenzyl alcohol => p-Tolualdehyde. 4-Methylbenzyl alcohol + NAD+ <=> p-Tolualdehyde + NADH + H+ (R05282, EC 1.1.1.90). Catalysed by aryl-alcohol dehydrogenase: BG05_2376.
  2-Methylbenzyl alcohol => 2-Methylbenzaldehyde. 2-Methylbenzyl alcohol + NAD+ <=> 2-Methylbenzaldehyde + NADH + H+ (R05348, EC 1.1.1.90). Catalysed by aryl-alcohol dehydrogenase: BG05_2376.
  3-Methylbenzyl alcohol => 3-Methylbenzaldehyde. 3-Methylbenzyl alcohol + NAD+ <=> 3-Methylbenzaldehyde + NADH + H+ (R05347, EC 1.1.1.90). Catalysed by aryl-alcohol dehydrogenase: BG05_2376.
  Benzyl alcohol => Benzaldehyde. Benzyl alcohol + NAD+ <=> Benzaldehyde + NADH + H+ (R01763, EC 1.1.1.90). Catalysed by aryl-alcohol dehydrogenase: BG05_2376.
  Succinate + 2-Hydroxy-2,4-pentadienoate => 2-Hydroxy-6-oxonona-2,4-diene-1,9-dioate. 2-Hydroxy-2,4-pentadienoate + Succinate <=> 2-Hydroxy-6-oxonona-2,4-diene-1,9-dioate + H2O (R02603, EC 3.7.1.14). Catalysed by 2-hydroxy-6-oxonona-2,4-dienedioate hydrolase: BG05_2581.
  2-Carboxy-2,5-dihydro-5-oxofuran-2-acetate => 2-Oxo-2,3-dihydrofuran-5-acetate. 2-Carboxy-2,5-dihydro-5-oxofuran-2-acetate <=> 2-Oxo-2,3-dihydrofuran-5-acetate + CO2 (R03470, EC 4.1.1.44). Catalysed by 4-carboxymuconolactone decarboxylase: BG05_4044, BG05_5666.
  2,3-Dihydroxytoluene => 2-Hydroxy-6-keto-2,4-heptadienoate. 2,3-Dihydroxytoluene + Oxygen <=> 2-Hydroxy-6-keto-2,4-heptadienoate (R04089, EC 1.13.11.2). Catalysed by catechol 2,3-dioxygenase: BG05_1666, catE.
  3-Vinylcatechol => 2-Hydroxy-6-oxoocta-2,4,7-trienoate. 3-Vinylcatechol + Oxygen <=> 2-Hydroxy-6-oxoocta-2,4,7-trienoate (R05404, EC 1.13.11.2). Catalysed by catechol 2,3-dioxygenase: BG05_1666, catE.
  1-Hydroxymethylnaphthalene => 1-Naphthaldehyde. 1-Hydroxymethylnaphthalene + NAD+ <=> 1-Naphthaldehyde + NADH + H+ (R06917, EC 1.1.1.1). Catalysed by acetaldehyde dehydrogenase / alcohol dehydrogenase: BG05_1655; alcohol dehydrogenase, propanol-preferring: BG05_3771.
  (2-Naphthyl)methanol => 2-Naphthaldehyde. (2-Naphthyl)methanol + NAD+ <=> 2-Naphthaldehyde + NADH + H+ (R06927, EC 1.1.1.1). Catalysed by acetaldehyde dehydrogenase / alcohol dehydrogenase: BG05_1655; alcohol dehydrogenase, propanol-preferring: BG05_3771.
